AGORA2 Escherichia coli KTE119: Aminosugar metabolism
Organism: Escherichia coli KTE119
19 reactions and 34 genes.

1. N-Acetylneuraminate lyase, EC 4.1.3.3
   N-acetylneuraminate => N-acetyl-D-mannosamine + Pyruvate  (cytosol)
   Genes: (WP_000224714.1 or A1Y7_RS05345) or (WP_000224714.1 or A1Y7_RS05345)

2. N-Acetyl-D-Mannosamine Kinase, EC 2.7.1.60
   N-acetyl-D-mannosamine + ATP => N-acetyl-D-mannosamine 6-phosphate(2-) + ADP + H+  (cytosol)
   Genes: A1Y7_RS05360 or WP_001544127.1

3. N-acetylmannosamine 6-phosphate epimerase, EC 5.1.3.9
   N-acetyl-D-mannosamine 6-phosphate(2-) <=> N-acetyl-D-glucosamine 6-phosphate(2-)  (cytosol)
   Genes: A1Y7_RS05355

4. Phosphoacetylglucosamine Mutase, EC 5.4.2.3
   N-acetyl-D-glucosamine 6-phosphate(2-) <=> N-Acetyl-D-glucosamine 1-phosphate  (cytosol)
   Genes: A1Y7_RS22365 or WP_000816471.1 or WP_000090611.1

5. UDP-N-Acetylglucosamine Diphosphorylase, EC 2.7.7.23
   N-Acetyl-D-glucosamine 1-phosphate + H+ + UTP => Diphosphate + UDP-N-acetyl-alpha-D-glucosamine(2-)  (cytosol)
   Genes: 1182710.3.4473_5_4.peg

6. UDP-N-acetylglucosamine 2-epimerase, EC 5.1.3.14
   UDP-N-acetyl-alpha-D-glucosamine(2-) <=> UDP-N-acetyl-D-mannosamine  (cytosol)
   Genes: WP_001569297.1 or A1Y7_RS02630

7. UDP-N-acetyl-D-mannosamine oxidoreductase, EC 1.1.1.336
   H2O + 2 NAD+ + UDP-N-acetyl-D-mannosamine => 3 H+ + 2 NADH + UDP-N-acetyl-D-mannosaminouronate  (cytosol)
   Genes: WP_000006621.1 or A1Y7_RS02625

8. UDP-N-acetyl-D-glucosamine 2-epimerase (Hydrolysis), EC 3.2.1.183, 5.1.3.14, 5.1.3.7
   H2O + UDP-N-acetyl-alpha-D-glucosamine(2-) <=> N-acetyl-D-mannosamine + H+ + UDP  (cytosol)
   Genes: A1Y7_RS02630 or WP_001569297.1

9. N-Acetyl-D-mannosamine 6-phosphate hydrolase
   N-acetyl-D-mannosamine + phosphate <=> N-acetyl-D-mannosamine 6-phosphate(2-) + H2O  (cytosol)
   Genes: WP_001299673.1

10. UDP-N-Acetylglucosamine 4-Epimerase, EC 5.1.3.7
   UDP-N-acetyl-alpha-D-glucosamine(2-) <=> UDP-N-acetyl-D-galactosamine(2-)  (cytosol)
   Genes: A1Y7_RS18265 or (A1Y7_RS11265 or WP_001265438.1 or A1Y7_RS18265 or A1Y7_RS11295)

11. UDP-N-acetylglucosamine acyltransferase, EC 2.3.1.129
   (R)-3-Hydroxytetradecanoyl-[acyl-carrier protein] + UDP-N-acetyl-alpha-D-glucosamine(2-) <=> acyl carrier protein + UDP-3-O-(3-hydroxytetradecanoyl)-N-acetylglucosamine  (cytosol)
   Genes: A1Y7_RS21400 or WP_000565966.1

12. UDP-N-acetylglucosamine 1-carboxyvinyltransferase (EC 2.5.1.7)
   Phosphoenolpyruvate + UDP-N-acetyl-alpha-D-glucosamine(2-) <=> phosphate + UDP-N-acetyl-3-O-(1-carboxyvinyl)-D-glucosamine  (cytosol)
   Genes: WP_000357259.1 or A1Y7_RS05500

13. N-Acetylglucosamine-6-Phosphate Deacetylase, EC 3.5.1.25
   N-acetyl-D-glucosamine 6-phosphate(2-) + H2O => Acetate + D-Glucosamine 6-phosphate  (cytosol)
   Genes: A1Y7_RS18640 or WP_001300610.1 or WP_000271170.1

14. Glucosamine-6-Phosphate Deaminase, EC 3.5.99.6
   D-Glucosamine 6-phosphate + H2O => D-Fructose 6-phosphate + Ammonium  (cytosol)
   Genes: WP_001237072.1 or WP_000766901.1 or A1Y7_RS18635 or A1Y7_RS27830

15. Glutamine-Fructose-6-Phosphate Transaminase, EC 2.6.1.16
   D-Fructose 6-phosphate + L-glutamine => D-Glucosamine 6-phosphate + L-glutamate  (cytosol)
   Genes: 1182710.3.4472.peg

16. Hexosaminidase, EC 3.2.1.52
   N,N-diacetylchitobiose + H2O <=> 2 N-acetyl-D-glucosamine  (cytosol)
   Genes: WP_000529332.1

17. UDPglucosamine 4-epimerase
   UDP-glucosamine <=> UDP-galactosamine  (cytosol)
   Genes: A1Y7_RS11265 or WP_001265438.1 or A1Y7_RS18265 or A1Y7_RS11295

18. Galactosamine-6-phosphate deaminase
   D-galactosamine-6-phosphate + H2O => Ammonium + D-Tagatose 6-phosphate  (cytosol)
   Genes: WP_001569195.1

19. Hexokinase (D-Glucosamine:ATP), EC 2.7.1.1, 2.7.1.8
   ATP + D-Glucosamine => ADP + D-Glucosamine 6-phosphate + H+  (cytosol)
   Genes: A1Y7_RS10685 or WP_001208132.1

Genes: A1Y7_RS22365, WP_000816471.1, WP_000090611.1, WP_000224714.1, A1Y7_RS05345, A1Y7_RS18640, WP_001300610.1, WP_000271170.1, WP_000529332.1, A1Y7_RS05355, A1Y7_RS05360, WP_001544127.1, WP_001299673.1, A1Y7_RS11265, WP_001265438.1, A1Y7_RS18265, A1Y7_RS11295, WP_001237072.1, WP_000766901.1, A1Y7_RS18635, A1Y7_RS27830, WP_001569195.1, 1182710.3.4472.peg, A1Y7_RS10685, WP_001208132.1, WP_000006621.1, A1Y7_RS02625, WP_001569297.1, A1Y7_RS02630, A1Y7_RS21400, WP_000565966.1, WP_000357259.1, A1Y7_RS05500, 1182710.3.4473_5_4.peg